Path2Models BMID000000142587: Tropane, piperidine and pyridine alkaloid biosynthesis
Organism: Francisella cf. novicida (strain 3523)
2 reactions and 3 genes.
The model assigns no subsystems; reactions are grouped by the KEGG pathway of their KEGG reaction, so a group may be only a fragment of its pathway. Arrows are two-way because the pipeline did not curate directions.

- 2-oxoglutarate + L-phenylalanine <=> keto-phenylpyruvate + L-glutamate in the intracellular. L-Phenylalanine:2-oxoglutarate aminotransferase (EC 2.6.1.1, 2.6.1.24, 2.6.1.42, 2.6.1.5, 2.6.1.57, 2.6.1.58, 2.6.1.60, 2.6.1.7, 2.6.1.9), encoded by FN3523_0375 or FN3523_1181 or FN3523_1792.
- pyruvate + L-phenylalanine <=> keto-phenylpyruvate + L-alanine zwitterion in the intracellular. L-phenylalanine:pyruvate aminotransferase (EC 2.6.1.58), encoded by FN3523_0375 or FN3523_1181 or FN3523_1792.